Transport, periplasmatic in Acinetobacter lwoffii CIP 70 31 (part 2 of 2)
Subsystem of AGORA2 Acinetobacter lwoffii CIP 70 31, a genome-scale metabolic model of Acinetobacter lwoffii CIP 70 31, version 2.01. It holds 267 reactions.

reaction | equation | compartment | EC | gene rule | PMID
HEXStex: hexanesulfonate diffusion extracellular to periplasm | hexanesulfonate [extracellular space] <-> hexanesulfonate [periplasm] | several | - | - | -
HEXSabcpp: hexanesulfonate transport via ABC system, periplasmatic | ATP [cytosol] + H2O [cytosol] + hexanesulfonate [periplasm] -> ADP [cytosol] + H+ [cytosol] + hexanesulfonate [cytosol] + phosphate [cytosol] | several | - | - | -
HG2abcpp: Mercury (Hg+2) ABC transporter, periplasmatic | ATP [cytosol] + H2O [cytosol] + Hg2+ [cytosol] -> ADP [cytosol] + H+ [cytosol] + Hg2+ [periplasm] + phosphate [cytosol] | several | - | - | -
HG2tex: Hg2+ diffusion extracellular to periplasm | Hg2+ [extracellular space] <-> Hg2+ [periplasm] | several | - | - | -
HIS_Ltex: L-histidine diffusion extracellular to periplasm | L-histidine [extracellular space] <-> L-histidine [periplasm] | several | - | - | -
HISt2rpp: L-histidine reversible transport via proton symport, periplasmatic | H+ [periplasm] + L-histidine [periplasm] <-> H+ [cytosol] + L-histidine [cytosol] | several | - | - | -
HXANtex: Hypoxanthine diffusion extracellular to periplasm | Hypoxanthine [extracellular space] <-> Hypoxanthine [periplasm] | several | - | - | -
HYXNtpp: Hypoxanthine Transport, periplasmatic | Hypoxanthine [periplasm] <-> Hypoxanthine [cytosol] | several | - | - | -
Htex: proton diffusion extracellular to periplasm | H+ [extracellular space] <-> H+ [periplasm] | several | - | - | -
ILE_Ltex: L-isoleucine diffusion extracellular to periplasm | L-isoleucine [extracellular space] <-> L-isoleucine [periplasm] | several | - | - | -
ILEt2rpp: L-isoleucine reversible transport via proton symport, periplasmatic | H+ [periplasm] + L-isoleucine [periplasm] <-> H+ [cytosol] + L-isoleucine [cytosol] | several | - | - | -
ILEt4pp: Transport of L-Isoleucine  via Sodium Symport, periplasmatic | L-isoleucine [periplasm] + Sodium [periplasm] -> L-isoleucine [cytosol] + Sodium [cytosol] | several | - | - | -
ISETACtex: Isethionic acid diffusion extracellular to periplasm | Isethionic acid [extracellular space] <-> Isethionic acid [periplasm] | several | - | - | -
ISETACabcpp: isethionate transport via ABC system, periplasmatic | ATP [cytosol] + H2O [cytosol] + Isethionic acid [periplasm] -> ADP [cytosol] + H+ [cytosol] + Isethionic acid [cytosol] + phosphate [cytosol] | several | - | - | -
LAC_Dtex: D-lactate diffusion extracellular to periplasm | D-lactate [extracellular space] <-> D-lactate [periplasm] | several | - | - | -
D_LACt2pp: D-Lactate Transport via Proton Symport, periplasmatic | H+ [periplasm] + D-lactate [periplasm] <-> H+ [cytosol] + D-lactate [cytosol] | several | - | - | -
LAC_Ltex: L-lactate diffusion extracellular to periplasm | L-lactate [extracellular space] <-> L-lactate [periplasm] | several | - | - | -
L_LACt2rpp: L-Lactate Reversible Transport via Proton Symport, periplasmatic | H+ [periplasm] + L-lactate [periplasm] <-> H+ [cytosol] + L-lactate [cytosol] | several | - | - | -
LCYSTtex: L-cysteate(1-) diffusion extracellular to periplasm | L-cysteate(1-) [extracellular space] <-> L-cysteate(1-) [periplasm] | several | - | - | -
LCYSTabcpp: L-cysteate transport via ABC system, periplasmatic | L-cysteate(1-) [periplasm] + ATP [cytosol] + H2O [cytosol] -> L-cysteate(1-) [cytosol] + ADP [cytosol] + H+ [cytosol] + phosphate [cytosol] | several | - | - | -
LEU_Ltex: L-leucine diffusion extracellular to periplasm | L-leucine [extracellular space] <-> L-leucine [periplasm] | several | - | - | -
LEUt2rpp: L-leucine reversible transport via proton symport, periplasmatic | H+ [periplasm] + L-leucine [periplasm] <-> H+ [cytosol] + L-leucine [cytosol] | several | - | - | -
LEUt4pp: Transport of L-Leucine via Sodium Symport, periplasmatic | L-leucine [periplasm] + Sodium [periplasm] -> L-leucine [cytosol] + Sodium [cytosol] | several | - | - | -
LYS_Ltex: L-lysine diffusion extracellular to periplasm | L-lysine [extracellular space] <-> L-lysine [periplasm] | several | - | - | -
LYSt3pp: L-lysine transport out via proton antiport (cytoplasm to extracellular), periplasmatic | H+ [periplasm] + L-lysine [cytosol] -> H+ [cytosol] + L-lysine [periplasm] | several | - | - | -
MALTtex: Maltose diffusion extracellular to periplasm | Maltose [extracellular space] <-> Maltose [periplasm] | several | - | - | -
MALTptspp: maltose transport via PEP:Pyr PTS, periplasmatic | Maltose [periplasm] + Phosphoenolpyruvate [cytosol] -> Maltose 6-phosphate [cytosol] + Pyruvate [cytosol] | several | - | - | -
MAL_Ltex: (S)-malate(2-) diffusion extracellular to periplasm | L-malate [extracellular space] <-> L-malate [periplasm] | several | - | - | -
MALt2_2pp: Malate transport via proton symport (2 H), periplasmatic | 2 H+ [periplasm] + L-malate [periplasm] -> 2 H+ [cytosol] + L-malate [cytosol] | several | - | - | -
MANtex: D-Mannose diffusion extracellular to periplasm | D-Mannose [extracellular space] <-> D-Mannose [periplasm] | several | - | - | -
MANptspp: D-mannose transport via PEP:Pyr PTS, periplasmatic | D-Mannose [periplasm] + Phosphoenolpyruvate [cytosol] -> D-Mannose 6-phosphate [cytosol] + Pyruvate [cytosol] | several | - | - | -
MEOHtex: methanol diffusion extracellular to periplasm | methanol [extracellular space] <-> methanol [periplasm] | several | - | - | -
MEOHt2pp: Methanol Diffusion, periplasmatic | methanol [periplasm] <-> methanol [cytosol] | several | - | - | -
METALAtex: L-methionyl-L-alanine diffusion extracellular to periplasm | L-methionyl-L-alanine [extracellular space] <-> L-methionyl-L-alanine [periplasm] | several | - | - | -
METALAabcpp: L-methionyl-L-alanine transport via ABC system, periplasmatic | ATP [cytosol] + H2O [cytosol] + L-methionyl-L-alanine [periplasm] -> ADP [cytosol] + H+ [cytosol] + L-methionyl-L-alanine [cytosol] + phosphate [cytosol] | several | - | - | -
METSOX_R_Ltex: L-methionine-R-sulfoxide diffusion extracellular to periplasm | L-methionine-R-sulfoxide [extracellular space] <-> L-methionine-R-sulfoxide [periplasm] | several | - | - | -
METSOX2abcpp: L-methionine R-oxide transport via ABC system, periplasmatic | ATP [cytosol] + H2O [cytosol] + L-methionine-R-sulfoxide [periplasm] -> ADP [cytosol] + H+ [cytosol] + L-methionine-R-sulfoxide [cytosol] + phosphate [cytosol] | several | - | - | -
METSOX_S_Ltex: L-Methionine Sulfoxide diffusion extracellular to periplasm | L-Methionine Sulfoxide [extracellular space] <-> L-Methionine Sulfoxide [periplasm] | several | - | - | -
METSOX1abcpp: L-methionine S-oxide transport via ABC system, periplasmatic | ATP [cytosol] + H2O [cytosol] + L-Methionine Sulfoxide [periplasm] -> ADP [cytosol] + H+ [cytosol] + L-Methionine Sulfoxide [cytosol] + phosphate [cytosol] | several | - | - | -
MET_Dtex: D-Methionine diffusion extracellular to periplasm | D-Methionine [extracellular space] <-> D-Methionine [periplasm] | several | - | - | -
METDabcpp: D-methionine transport via ABC system, periplasmatic | ATP [cytosol] + H2O [cytosol] + D-Methionine [periplasm] -> ADP [cytosol] + H+ [cytosol] + D-Methionine [cytosol] + phosphate [cytosol] | several | - | - | -
MET_Ltex: L-methionine diffusion extracellular to periplasm | L-methionine [extracellular space] <-> L-methionine [periplasm] | several | - | - | -
METabcpp: L-methionine transport via ABC system, periplasmatic | ATP [cytosol] + H2O [cytosol] + L-methionine [periplasm] -> ADP [cytosol] + H+ [cytosol] + L-methionine [cytosol] + phosphate [cytosol] | several | - | - | -
METt2rpp: L-methionine reversible transport via proton symport, periplasmatic | H+ [periplasm] + L-methionine [periplasm] <-> H+ [cytosol] + L-methionine [cytosol] | several | - | - | -
MG2tex: magnesium diffusion extracellular to periplasm | magnesium [extracellular space] <-> magnesium [periplasm] | several | - | - | -
MG2abcpp: magnesium transport via ABC system, periplasmatic | ATP [cytosol] + H2O [cytosol] + magnesium [periplasm] -> ADP [cytosol] + H+ [cytosol] + magnesium [cytosol] + phosphate [cytosol] | several | - | - | -
MGt5pp: magnesium transport in/out via permease (no H+), periplasmatic | magnesium [cytosol] <-> magnesium [periplasm] | several | - | - | -
MK8tpp: Menaquinone Secretion/ Uptake (Menaquinone 8), periplasmatic | Menaquinone 8 [cytosol] <-> Menaquinone 8 [periplasm] | several | - | - | -
MQN8tex: Menaquinone 8 diffusion extracellular to periplasm | Menaquinone 8 [extracellular space] <-> Menaquinone 8 [periplasm] | several | - | - | -
MN2tex: Mn2+ diffusion extracellular to periplasm | Mn2+ [extracellular space] <-> Mn2+ [periplasm] | several | - | - | -
MNt2pp: manganese transport in via proton symport, periplasmatic | H+ [periplasm] + Mn2+ [periplasm] -> H+ [cytosol] + Mn2+ [cytosol] | several | - | - | -
MNLtex: D-Mannitol diffusion extracellular to periplasm | D-Mannitol [extracellular space] <-> D-Mannitol [periplasm] | several | - | - | -
MNLptspp: mannitol transport via PEP:Pyr PTS, periplasmatic | D-Mannitol [periplasm] + Phosphoenolpyruvate [cytosol] -> D-Mannitol 1-phosphate [cytosol] + Pyruvate [cytosol] | several | - | - | -
MOPStex: 3-(n-Morpholino)Propanesulfonic Acid diffusion extracellular to periplasm | 3-(n-Morpholino)Propanesulfonic Acid [extracellular space] <-> 3-(n-Morpholino)Propanesulfonic Acid [periplasm] | several | - | - | -
MOPSabcpp: MOPS transport via ABC system, periplasmatic | ATP [cytosol] + H2O [cytosol] + 3-(n-Morpholino)Propanesulfonic Acid [periplasm] -> ADP [cytosol] + H+ [cytosol] + 3-(n-Morpholino)Propanesulfonic Acid [cytosol] + phosphate [cytosol] | several | - | - | -
MSO3tex: methanesulfonate diffusion extracellular to periplasm | methanesulfonate [extracellular space] <-> methanesulfonate [periplasm] | several | - | - | -
MSO3abcpp: methanesulfonate transport via ABC system (periplasm), periplasmatic | ATP [cytosol] + H2O [cytosol] + methanesulfonate [periplasm] -> ADP [cytosol] + H+ [cytosol] + methanesulfonate [cytosol] + phosphate [cytosol] | several | - | - | -
NA1tex: Sodium diffusion extracellular to periplasm | Sodium [extracellular space] <-> Sodium [periplasm] | several | - | - | -
NACtex: Nicotinate diffusion extracellular to periplasm | Nicotinate [extracellular space] <-> Nicotinate [periplasm] | several | - | - | -
NACUPpp: Uptake of Nicotinic Acid , periplasmatic | Nicotinate [periplasm] -> Nicotinate [cytosol] | several | - | - | -
NCHLPHNCLtex: Nitrosochloramphenicol diffusion extracellular to periplasm | Nitrosochloramphenicol [extracellular space] <-> Nitrosochloramphenicol [periplasm] | several | - | - | -
tNCAPpp: Nitrosochloramphenicol transport, reversible, hypothetical reaction, periplasmatic | Nitrosochloramphenicol [periplasm] <-> Nitrosochloramphenicol [cytosol] | several | - | - | -
NH4tbpp: Transport of Ammonium ion, periplasmatic | Ammonium [periplasm] <-> Ammonium [cytosol] | several | - | - | -
NH4tex: Ammonium diffusion extracellular to periplasm | Ammonium [extracellular space] <-> Ammonium [periplasm] | several | - | - | -
NO2tex: Nitrite diffusion extracellular to periplasm | Nitrite [extracellular space] <-> Nitrite [periplasm] | several | - | - | -
NO3tex: Nitrate diffusion extracellular to periplasm | Nitrate [extracellular space] <-> Nitrate [periplasm] | several | - | - | -
NO3abcpp: nitrate transport via ABC system, periplasmatic | ATP [cytosol] + H2O [cytosol] + Nitrate [periplasm] -> ADP [cytosol] + H+ [cytosol] + Nitrate [cytosol] + phosphate [cytosol] | several | 3.6.3.26 | - | -
NO3t2pp: nitrate transport in via proton symport, periplasmatic | H+ [periplasm] + Nitrate [periplasm] -> H+ [cytosol] + Nitrate [cytosol] | several | - | - | -
NZPtex: Nitrazepam, Benzalin, Neozepam diffusion extracellular to periplasm | Nitrazepam, Benzalin, Neozepam [extracellular space] <-> Nitrazepam, Benzalin, Neozepam [periplasm] | several | - | - | -
tNZPpp: Nitrazepam transport, reversible, hypothetical reaction, periplasmatic | Nitrazepam, Benzalin, Neozepam [periplasm] <-> Nitrazepam, Benzalin, Neozepam [cytosol] | several | - | - | -
O2t5ipp: O2 transport in via diffusion, periplasmatic | O2 [periplasm] -> O2 [cytosol] | several | - | - | -
O2tex: O2 diffusion extracellular to periplasm | O2 [extracellular space] <-> O2 [periplasm] | several | - | - | -
OCDCAtex: octadecanoate (n-C18:0) diffusion extracellular to periplasm | octadecanoate (n-C18:0) [extracellular space] <-> octadecanoate (n-C18:0) [periplasm] | several | - | - | -
OCDCAt2pp: Octadecanoate transport via proton symport, periplasmatic | H+ [periplasm] + octadecanoate (n-C18:0) [periplasm] -> H+ [cytosol] + octadecanoate (n-C18:0) [cytosol] | several | - | - | -
OXAtepp: Oxalate secretion by diffusion, periplasmatic | oxalate(2-) [cytosol] -> oxalate(2-) [periplasm] | several | - | - | -
OXAtex: oxalate(2-) diffusion extracellular to periplasm | oxalate(2-) [extracellular space] <-> oxalate(2-) [periplasm] | several | - | - | -
PBtex: Lead diffusion extracellular to periplasm | Lead [extracellular space] <-> Lead [periplasm] | several | - | - | -
PBtpp: Lead (Pb+2) ABC transporter, periplasmatic | ATP [cytosol] + H2O [cytosol] + Lead [cytosol] -> ADP [cytosol] + H+ [cytosol] + Lead [periplasm] + phosphate [cytosol] | several | - | - | -
PHEMEtex: Protoheme diffusion extracellular to periplasm | Protoheme [extracellular space] <-> Protoheme [periplasm] | several | - | - | -
HEMEtipp: Heme transport via ABC system, periplasmatic | ATP [cytosol] + H2O [cytosol] + Protoheme [periplasm] -> ADP [cytosol] + H+ [cytosol] + Protoheme [cytosol] + phosphate [cytosol] | several | - | - | -
PHE_Ltex: L-phenylalanine diffusion extracellular to periplasm | L-phenylalanine [extracellular space] <-> L-phenylalanine [periplasm] | several | - | - | -
PHEt2pp: L-phenylalanine transport via proton symport, periplasmatic | H+ [periplasm] + L-phenylalanine [periplasm] -> H+ [cytosol] + L-phenylalanine [cytosol] | several | - | - | -
PHEtecpp: Transport of L-Phenylalanine  via Diffusion, periplasmatic | L-phenylalanine [periplasm] <-> L-phenylalanine [cytosol] | several | - | - | -
PIMEtex: Pimelate diffusion extracellular to periplasm | Pimelate [extracellular space] <-> Pimelate [periplasm] | several | - | - | -
PIMEtrpp: pimelate transport via diffusion, reversible, periplasmatic | Pimelate [periplasm] <-> Pimelate [cytosol] | several | - | - | -
PIabcpp: phosphate transport via ABC system, periplasmatic | ATP [cytosol] + H2O [cytosol] + phosphate [periplasm] -> ADP [cytosol] + H+ [cytosol] + 2 phosphate [cytosol] | several | - | - | -
PIt6bipp: PIt6b irreversible, periplasmatic | H+ [periplasm] + phosphate [periplasm] -> H+ [cytosol] + phosphate [cytosol] | several | - | - | -
PIt7irpp: PIt7ir, periplasmatic | 3 Sodium [periplasm] + phosphate [periplasm] -> 3 Sodium [cytosol] + phosphate [cytosol] | several | - | - | -
PItex: hydrogenphosphate diffusion extracellular to periplasm | phosphate [extracellular space] <-> phosphate [periplasm] | several | - | - | -
PNTO_Rtex: (R)-Pantothenate diffusion extracellular to periplasm | (R)-Pantothenate [extracellular space] <-> (R)-Pantothenate [periplasm] | several | - | - | -
PNTOt4pp: Pantothenate sodium symporter, periplasmatic | Sodium [periplasm] + (R)-Pantothenate [periplasm] -> Sodium [cytosol] + (R)-Pantothenate [cytosol] | several | - | - | -
PPIt2epp: Diphosphate export via proton symport, periplasmatic | H+ [cytosol] + Diphosphate [cytosol] -> H+ [periplasm] + Diphosphate [periplasm] | several | - | - | -
PPItex: Diphosphate diffusion extracellular to periplasm | Diphosphate [extracellular space] <-> Diphosphate [periplasm] | several | - | - | -
PRO_Ltex: L-proline diffusion extracellular to periplasm | L-proline [extracellular space] <-> L-proline [periplasm] | several | - | - | -
PROt4rpp: proline transporter, periplasmatic | Sodium [periplasm] + L-proline [periplasm] <-> Sodium [cytosol] + L-proline [cytosol] | several | - | - | -
R406tex: R406 diffusion extracellular to periplasm | R406 [extracellular space] <-> R406 [periplasm] | several | - | - | -
R788tex: R788 (Fostamatinib) diffusion extracellular to periplasm | R788 (Fostamatinib) [extracellular space] <-> R788 (Fostamatinib) [periplasm] | several | - | - | -
SALCNtex: Salicin diffusion extracellular to periplasm | Salicin [extracellular space] <-> Salicin [periplasm] | several | - | - | -
SALCptspp: salicin transport via PEP:Pyr PTS, periplasmatic | Phosphoenolpyruvate [cytosol] + Salicin [periplasm] -> Pyruvate [cytosol] + Salicin 6-phosphate [cytosol] | several | - | - | -
SBT_Dtex: D-glucitol diffusion extracellular to periplasm | D-glucitol [extracellular space] <-> D-glucitol [periplasm] | several | - | - | -
SBTptspp: D sorbitol transport via PEPPyr PTS, periplasmatic | Phosphoenolpyruvate [cytosol] + D-glucitol [periplasm] -> Pyruvate [cytosol] + D-Sorbitol 6-phosphate [cytosol] | several | - | - | -
SER_Dtex: D-serine diffusion extracellular to periplasm | D-serine [extracellular space] <-> D-serine [periplasm] | several | - | - | -
DSERt2rpp: d_Serine transport via proton symport, periplasmatic | H+ [periplasm] + D-serine [periplasm] <-> H+ [cytosol] + D-serine [cytosol] | several | - | - | -
SER_Ltex: L-serine diffusion extracellular to periplasm | L-serine [extracellular space] <-> L-serine [periplasm] | several | - | - | -
SERt2rpp: L-serine reversible transport via proton symport, periplasmatic | H+ [periplasm] + L-serine [periplasm] <-> H+ [cytosol] + L-serine [cytosol] | several | - | - | -
SO4tex: sulfate diffusion extracellular to periplasm | sulfate [extracellular space] <-> sulfate [periplasm] | several | - | - | -
SO4t2pp: sulfate transport in via proton symport, periplasmatic | H+ [periplasm] + sulfate [periplasm] <-> H+ [cytosol] + sulfate [cytosol] | several | - | - | -
SULabcpp: sulfate transport via ABC system, periplasmatic | ATP [cytosol] + H2O [cytosol] + sulfate [periplasm] -> ADP [cytosol] + H+ [cytosol] + phosphate [cytosol] + sulfate [cytosol] | several | 3.6.3.25 | - | -
SPMDtex: Spermidine diffusion extracellular to periplasm | Spermidine [extracellular space] <-> Spermidine [periplasm] | several | - | - | -
SPMDabcpp: spermidine transport via ABC system, periplasmatic | ATP [cytosol] + H2O [cytosol] + Spermidine [periplasm] -> ADP [cytosol] + H+ [cytosol] + phosphate [cytosol] + Spermidine [cytosol] | several | 3.6.3.31 | - | -
SUCCtex: Succinate diffusion extracellular to periplasm | Succinate [extracellular space] <-> Succinate [periplasm] | several | - | - | -
SUCCt2_2pp: succinate transport via proton symport (2 H), periplasmatic | 2 H+ [periplasm] + Succinate [periplasm] -> 2 H+ [cytosol] + Succinate [cytosol] | several | - | - | -
SUCCtpp: Succinate transport via diffusion, periplasmatic | Succinate [cytosol] <-> Succinate [periplasm] | several | - | - | -
SUCRtex: Sucrose diffusion extracellular to periplasm | Sucrose [extracellular space] <-> Sucrose [periplasm] | several | - | - | -
SUCptspp: sucrose transport via PEP:Pyr PTS, periplasmatic | Phosphoenolpyruvate [cytosol] + Sucrose [periplasm] -> Pyruvate [cytosol] + Sucrose 6-phosphate [cytosol] | several | - | - | -
SULFACtex: sulfoacetate diffusion extracellular to periplasm | sulfoacetate [extracellular space] <-> sulfoacetate [periplasm] | several | - | - | -
SULFACabcpp: sulfoacetate transport via ABC system, periplasmatic | ATP [cytosol] + H2O [cytosol] + sulfoacetate [periplasm] -> ADP [cytosol] + H+ [cytosol] + phosphate [cytosol] + sulfoacetate [cytosol] | several | - | - | -
TAURtex: Taurine diffusion extracellular to periplasm | Taurine [extracellular space] <-> Taurine [periplasm] | several | - | - | -
TAURabcpp: taurine transport via ABC system, periplasmatic | ATP [cytosol] + H2O [cytosol] + Taurine [periplasm] -> ADP [cytosol] + H+ [cytosol] + phosphate [cytosol] + Taurine [cytosol] | several | 3.6.3.36 | - | -
TREtex: Trehalose diffusion extracellular to periplasm | Trehalose [extracellular space] <-> Trehalose [periplasm] | several | - | - | -
TREptspp: trehalose transport via PEP:Pyr PTS, periplasmatic | Phosphoenolpyruvate [cytosol] + Trehalose [periplasm] -> Pyruvate [cytosol] + alpha,alpha-Trehalose 6-phosphate [cytosol] | several | 2.7.1.69 | - | -
TRP_Ltex: L-tryptophan diffusion extracellular to periplasm | L-tryptophan [extracellular space] <-> L-tryptophan [periplasm] | several | - | - | -
TRPt2rpp: L-tryptophan reversible transport via proton symport, periplasmatic | H+ [periplasm] + L-tryptophan [periplasm] <-> H+ [cytosol] + L-tryptophan [cytosol] | several | - | - | -
TSULtex: thiosulfate(2-) diffusion extracellular to periplasm | thiosulfate(2-) [extracellular space] <-> thiosulfate(2-) [periplasm] | several | - | - | -
TSULabcpp: thiosulfate transport via ABC system, periplasmatic | ATP [cytosol] + H2O [cytosol] + thiosulfate(2-) [periplasm] -> ADP [cytosol] + H+ [cytosol] + phosphate [cytosol] + thiosulfate(2-) [cytosol] | several | 3.6.3.25 | - | -
TTDCAtex: tetradecanoate (n-C14:0) diffusion extracellular to periplasm | tetradecanoate (n-C14:0) [extracellular space] <-> tetradecanoate (n-C14:0) [periplasm] | several | - | - | -
TTDCAt2pp: Tetradecanoate transport via proton symport, periplasmatic | H+ [periplasm] + tetradecanoate (n-C14:0) [periplasm] -> H+ [cytosol] + tetradecanoate (n-C14:0) [cytosol] | several | - | - | -
TYR_Ltex: L-tyrosine diffusion extracellular to periplasm | L-tyrosine [extracellular space] <-> L-tyrosine [periplasm] | several | - | - | -
TYRt2rpp: L-tyrosine reversible transport via proton symport, periplasmatic | H+ [periplasm] + L-tyrosine [periplasm] <-> H+ [cytosol] + L-tyrosine [cytosol] | several | - | - | -
URAtex: uracil diffusion extracellular to periplasm | uracil [extracellular space] <-> uracil [periplasm] | several | - | - | -
URAt2pp: uracil transport in via proton symport, periplasmatic | H+ [periplasm] + uracil [periplasm] -> H+ [cytosol] + uracil [cytosol] | several | - | - | -
VAL_Ltex: L-valine diffusion extracellular to periplasm | L-valine [extracellular space] <-> L-valine [periplasm] | several | - | - | -
VALt2rpp: L-valine reversible transport via proton symport, periplasmatic | H+ [periplasm] + L-valine [periplasm] <-> H+ [cytosol] + L-valine [cytosol] | several | - | - | -
VALt4pp: L-Valine Transport in via Sodium Symport, periplasmatic | Sodium [periplasm] + L-valine [periplasm] -> Sodium [cytosol] + L-valine [cytosol] | several | - | - | -
XANtex: Xanthine diffusion extracellular to periplasm | Xanthine [extracellular space] <-> Xanthine [periplasm] | several | - | - | -
XANt2rpp: xanthine transport in via proton symport, periplasmatic | H+ [periplasm] + Xanthine [periplasm] <-> H+ [cytosol] + Xanthine [cytosol] | several | - | - | -